Carbohydrates and related molecules in an organism or community that the file does not name
Subsystem of SRR9205939.asm1 (Gibbons-Lab/2021_microbiome_course_data), a genome-scale metabolic model of an organism or community that the file does not name. It holds 10 reactions and 8 genes.
The model file names no subsystems; reactions are grouped by the subsystem or pathway that their identifiers have in BiGG, VMH, KEGG or MetaCyc, so a group may be only a fragment of its pathway.

1. Aldehyde dehydrogenase  aminoacetaldehyde  NAD (ALDD31_1)
   Aminoacetaldehyde C2H5NO + H2O + Nicotinamide adenine dinucleotide => Glycine + 2 H+ + Nicotinamide adenine dinucleotide - reduced  (cytosol)

2. Arabinose reductase (ARABRr), EC 1.1.1.2, 1.1.1.21
   L-Arabinose + H+ + Nicotinamide adenine dinucleotide phosphate - reduced <=> L Arabinitol + Nicotinamide adenine dinucleotide phosphate  (cytosol)
   Genes: k141_37_84

3. Galactarate dehydratase (GALCTD_1), EC 4.2.1.42
   D Galactarate => 5 Dehydro 4 deoxy D glucarate + H2O  (cytosol)
   Genes: k141_87_162

4. 5 dehydro 4 deoxyglucarate aldolase (GLCRAL_1), EC 4.1.2.20
   5 Dehydro 4 deoxy D glucarate => 2 Hydroxy 3 oxopropanoate + Pyruvate  (cytosol)

5. 2 hydroxy 3 oxopropionate reductase  NAD (HOXPRx), EC 1.1.1.60
   (R)-Glycerate + Nicotinamide adenine dinucleotide <=> 2 Hydroxy 3 oxopropanoate + H+ + Nicotinamide adenine dinucleotide - reduced  (cytosol)

6. Inositol catabolic reactions  lumped (INSCR)
   2-Inosose + ATP => ADP + Dihydroxyacetone phosphate + 2 H+ + Malonate semialdehyde  (cytosol)
   Genes: k141_46_104 and k141_86_48

7. Alpha N arabinofuranosidase (LAAF)
   Alpha L Arabinan + 3 H2O => 3 L-Arabinose  (extracellular space)
   Genes: k141_9_74

8. Maltodextrin glucosidase  dextrin (MLTG6)
   Dextrin + 2 H2O => 2 D-Glucose  (cytosol)
   Genes: k141_84_87

9. B phosphoglucomutase (PGMT_B), EC 5.4.2.6
   Beta D glucose 6 phosphate <=> Beta D Glucose 1 phosphate  (cytosol)
   Genes: k141_89_30

10. Succinate dehydrogenase (SUCD5_BS)
   Flavin adenine dinucleotide reduced [cytosol] + 2 H+ [extracellular space] + Menaquinone 7 [cytosol] => Flavin adenine dinucleotide oxidized [cytosol] + 2 H+ [cytosol] + Menaquinol 7 [cytosol]
   Genes: k141_47_17

Genes: k141_37_84, k141_87_162, k141_46_104, k141_86_48, k141_9_74, k141_84_87, k141_89_30, k141_47_17